# Acarbose and validamycin biosynthesis - Bacillus sp. 1NLA3E
KEGG pathway baci00525
Organism: Bacillus sp. 1NLA3E (Prokaryotes > Bacteria > Bacilli > Bacillus)
Genes are placed on KEGG's reference pathway by orthology. The organism may not use every step.
Class: Metabolism > Biosynthesis of other secondary metabolites

Reactions
D-Glucose 1-phosphate => dTDP-glucose. dTTP + D-Glucose 1-phosphate <=> Diphosphate + dTDP-glucose (R02328, EC 2.7.7.24). Catalysed by glucose-1-phosphate thymidylyltransferase: B1NLA3E_19925.
dTDP-glucose => dTDP-4-oxo-6-deoxy-D-glucose. dTDP-glucose <=> dTDP-4-oxo-6-deoxy-D-glucose + H2O (R06513, EC 4.2.1.46). Catalysed by dTDP-glucose 4,6-dehydratase: B1NLA3E_19915.
